One subsystem of mergedModel (LewisLabUCSD/celegans_reconciliation), a genome-scale metabolic model of Caenorhabditis elegans: 4 reactions and 2 genes.

1. L-xylulose reductase, EC 1.1.1.10
   L-xylulose + H+ + NADPH => Xylitol + NADP+  (nucleus)
   Genes: dhs-21 [WBGene00000984]
   Note: Synonyms: xylitol dehydrogenase
proteins: R11D1.11
citations:

2. L-gulonate 3-dehydrogenase, EC 1.1.1.45
   L-Gulonate + NAD+ <=> 3-Dehydro-L-gulonate + H+ + NADH  (cytosol)
   Genes: Y71F9B.9 [WBGene00022130]
   Note: Synonyms: L-3-aldonate dehydrogenase
proteins: MONOMER909-4665
citations:

3. dehydro-L-gulonate decarboxylase, EC 4.1.1.34
   3-Dehydro-L-gulonate + H+ => CO2 + L-xylulose  (cytosol)
   Genes: unknown gene
   Note: Synonyms: keto-L-gulonate decarboxylase, 3-keto-L-gulonate decarboxylase,                          3-dehydro-L-gulonate carboxy-lyase
citations:

4. L-xylulose reductase, EC 1.1.1.10
   L-xylulose + H+ + NADPH => Xylitol + NADP+  (cytosol)
   Genes: dhs-21 [WBGene00000984]
   Note: Synonyms: xylitol dehydrogenase
proteins: R11D1.11
citations:

Genes: dhs-21, Y71F9B.9

Subsystem: Pentose and Glucuronate Interconversions